One subsystem of Lactobacillus plantarum subsp. plantarum strain TS12 (Tjmoutinho/Lactobacillus), a genome-scale metabolic model of Lactiplantibacillus plantarum subsp. plantarum: 13 reactions and 22 genes.
The model file names no subsystems; reactions are grouped by the subsystem or pathway that their identifiers have in BiGG, VMH, KEGG or MetaCyc, so a group may be only a fragment of its pathway.

1. ATP:D-ribose 5-phosphotransferase, EC 2.7.1.15
   ATP + D-Ribose <-> ADP + H+ + ribose-5-phosphate  (cytosol)
   Genes: 337330_._18_._peg_._176 or 337330_._18_._peg_._2072

2. ATP:D-ribose-5-phosphate diphosphotransferase, EC 2.7.6.1
   ATP + ribose-5-phosphate <-> AMP + H+ + PRPP  (cytosol)
   Genes: 337330_._18_._peg_._2527 or 337330_._18_._peg_._256 or 337330_._18_._peg_._257

3. Sedoheptulose-7-phosphate:D-glyceraldehyde-3-phosphate glycolaldehyde transferase, EC 2.2.1.1
   Glyceraldehyde3-phosphate + Sedoheptulose7-phosphate <-> ribose-5-phosphate + D-Xylulose5-phosphate  (cytosol)
   Genes: 337330_._18_._peg_._2012 or 337330_._18_._peg_._3078

4. D-Ribose 1,5-phosphomutase, EC 5.4.2.2, 5.4.2.7
   Ribose 1-phosphate <-> ribose-5-phosphate  (cytosol)
   Genes: 337330_._18_._peg_._2127 or 337330_._18_._peg_._2156 or 337330_._18_._peg_._3381

5. D-Ribulose-5-phosphate 3-epimerase, EC 5.1.3.1
   D-Ribulose5-phosphate <-> D-Xylulose5-phosphate  (cytosol)
   Genes: 337330_._18_._peg_._812

6. D-Xylulose 5-phosphate D-glyceraldehyde-3-phosphate-lyase (adding phosphate; acetyl-phosphate-forming), EC 4.1.2.22, 4.1.2.9
   Phosphate + D-Xylulose5-phosphate -> H2O + Glyceraldehyde3-phosphate + Acetylphosphate  (cytosol)
   Genes: 337330_._18_._peg_._1251 or 337330_._18_._peg_._2025

7. sedoheptulose-7-phosphate:D-glyceraldehyde-3-phosphate glyceronetransferase, EC 2.2.1.2
   Glyceraldehyde3-phosphate + Sedoheptulose7-phosphate <-> D-fructose-6-phosphate + D-Erythrose4-phosphate  (cytosol)
   Genes: 337330_._18_._peg_._1209 or 337330_._18_._peg_._2013 or 337330_._18_._peg_._3157

8. ATP:2-dehydro-3-deoxy-D-gluconate 6-phosphotransferase, EC 2.7.1.178, 2.7.1.45
   ATP + 2-keto-3-deoxygluconate <-> ADP + H+ + 2-Keto-3-deoxy-6-phosphogluconate  (cytosol)
   Genes: 337330_._18_._peg_._2199

9. Deoxyribokinase, EC 2.7.1.15
   ADP + H+ + deoxyribose-5-phosphate <-> ATP + Thyminose  (cytosol)
   Genes: 337330_._18_._peg_._176 or 337330_._18_._peg_._2072

10. ATP:D-Gluconate 6-phosphotransferase, EC 2.7.1.12
   ATP + GLCN <-> ADP + H+ + 6-Phospho-D-gluconate  (cytosol)
   Genes: 337330_._18_._peg_._1133 or 337330_._18_._peg_._1133

11. 6-Phospho-D-gluconate:NADP+ 2-oxidoreductase (decarboxylating), EC 1.1.1.351, 1.1.1.44
   NADP + 6-Phospho-D-gluconate -> NADPH + CO2 + D-Ribulose5-phosphate  (cytosol)
   Genes: 337330_._18_._peg_._1132 or 337330_._18_._peg_._885

12. beta-D-Glucose-6-phosphate:NADP+ 1-oxoreductase, EC 1.1.1.49
   NADP + beta-D-Glucose 6-phosphate <-> NADPH + H+ + 6-phospho-D-glucono-1-5-lactone  (cytosol)
   Genes: 337330_._18_._peg_._1270

13. 6-Phospho-D-glucono-1,5-lactone lactonohydrolase, EC 3.1.1.31
   H2O + 6-phospho-D-glucono-1-5-lactone -> H+ + 6-Phospho-D-gluconate  (cytosol)
   Genes: 337330_._18_._peg_._211

Subsystem: Pentose phosphate pathway